Retinol metabolism in Shewanella oneidensis MR-1
Subsystem of Luo2022 - iLJ1162-genome-scale metabolic network Shewanella oneidensis MR-1 (matthew169169/aivc), a genome-scale metabolic model of Shewanella oneidensis MR-1. It holds 11 reactions and 6 genes.
The model file names no subsystems; reactions are grouped by the subsystem or pathway that their identifiers have in BiGG, VMH, KEGG or MetaCyc, so a group may be only a fragment of its pathway.

reaction | equation | compartment | EC | gene rule | PMID
rxn11892_c0: Palmitoyl-CoA:retinol O-acyltransferase | Palmitoyl-CoA + 11-cis-Retinol => CoA + 11-cis-Retinyl palmitate | cytosol | 2.3.1.76 | G_SO_2916 [SO_2916] | -
rxn01530_c0_EXP_1: Retinol:NAD+ oxidoreductase | NAD + Retinol => NADH + H+ + Retinal | cytosol | 1.1.1.105 | G_SO_A0164 [SO_A0164] | -
rxn01530_c0_REV_EXP_1: retinol_NAD_plus__oxidoreductase_c0 (reversible) | NADH + H+ + Retinal => NAD + Retinol | cytosol | 1.1.1.105 | G_SO_A0164 [SO_A0164] | -
rxn01530_c0_EXP_2: Retinol:NAD+ oxidoreductase | NAD + Retinol => NADH + H+ + Retinal | cytosol | 1.1.1.105 | G_SO_2477 [SO_2477] | -
rxn01530_c0_REV_EXP_2: retinol_NAD_plus__oxidoreductase_c0 (reversible) | NADH + H+ + Retinal => NAD + Retinol | cytosol | 1.1.1.105 | G_SO_2477 [SO_2477] | -
rxn01530_c0_EXP_3: Retinol:NAD+ oxidoreductase | NAD + Retinol => NADH + H+ + Retinal | cytosol | 1.1.1.105 | G_SO_2136 [SO_2136] | -
rxn01530_c0_REV_EXP_3: retinol_NAD_plus__oxidoreductase_c0 (reversible) | NADH + H+ + Retinal => NAD + Retinol | cytosol | 1.1.1.105 | G_SO_2136 [SO_2136] | -
rxn01701_c0: Palmitoyl-CoA:retinol O-acyltransferase | Palmitoyl-CoA + Retinol => CoA + Retinol palmitate | cytosol | 2.3.1.76 | G_SO_2916 [SO_2916] | -
rxn01702_c0_EXP_1: Retinyl-palmitate palmitohydrolase | H2O + Retinol palmitate => H+ + Palmitate + Retinol | cytosol | 3.1.1.-, 3.1.1.1, 3.1.1.21 | G_SO_1124 [SO_1124] | -
rxn06160_c0: Acyl-CoA:retinol O-acyltransferase | Retinol + Acyl-CoA => CoA + Retinyl ester | cytosol | 2.3.1.76 | G_SO_2916 [SO_2916] | -
rxn01702_c0_EXP_2: Retinyl-palmitate palmitohydrolase | H2O + Retinol palmitate => H+ + Palmitate + Retinol | cytosol | 3.1.1.-, 3.1.1.1, 3.1.1.21 | G_SO_0801 [SO_0801] | -

Genes: G_SO_A0164, G_SO_2477, G_SO_2136, G_SO_2916, G_SO_1124, G_SO_0801